One subsystem of AGORA2 Lysinibacillus sphaericus C3 41, a genome-scale metabolic model of Lysinibacillus sphaericus C3 41, version 2.01: 5 reactions and 5 genes.
Reactions are grouped by the subsystem they have in other AGORA2 strains.

1. Chloramphenicol Microbiota nitroreduction
   Chloramphenicol + H+ + NADPH ⇌ H2O + NADP+ + Nitrosochloramphenicol  (cytoplasm)
   Genes: 444177.5.1000.peg

2. Clonazepam Microbiota nitroreduction
   Clonazepam + 3 H+ + 3 NADPH ⇌ 7-Aminoclonazepam + 2 H2O + 3 NADP+  (cytoplasm)
   Genes: 444177.5.1000.peg

3. Cytidine Deaminase (Gemcitabine)
   Gemcitabine + H2O + H+ → 2,2-Difluorodeoxyuridine + Ammonium  (cytoplasm)
   Genes: 444177.5.3788.peg or 444177.5.3789.peg

4. Cytosine Deaminase (5-Fluorocytosine)
   5-Fluorocytosine + H2O + H+ → 5-Fluorouracil + Ammonium  (cytoplasm)
   Genes: 444177.5.4307.peg or 444177.5.4308.peg

5. Nitrazepam Microbiota nitroreduction
   3 H+ + 3 NADPH + Nitrazepam, Benzalin, Neozepam ⇌ 7-Amino Nitrozepam + 2 H2O + 3 NADP+  (cytoplasm)
   Genes: 444177.5.1000.peg

Subsystem: Drug metabolism